Pathway: Glycine, serine and threonine metabolism - Bacillus amyloliquefaciens LFB112
KEGG pathway bamf00260
Organism: Bacillus amyloliquefaciens LFB112 (Prokaryotes > Bacteria > Bacilli > Bacillus)
The steps and any description are KEGG's general ones. This genome's genes are matched to them by orthology.
Class: Metabolism > Amino acid metabolism

Serine is derived from 3-phospho-D-glycerate, an intermediate of glycolysis, and glycine is derived from serine. Threonine is an essential amino acid, which animals cannot synthesize. In bacteria and plants, threonine is derived from aspartate.

## Threonine biosynthesis, aspartate => homoserine => threonine (module M00018, complete in this genome)
Step 1: L-Aspartate => 4-Phospho-L-aspartate. ATP + L-Aspartate <=> ADP + 4-Phospho-L-aspartate (R00480, EC 2.7.2.4). Catalysed by aspartate kinase: U722_02050, U722_08780, U722_13850.
Step 2: 4-Phospho-L-aspartate => L-Aspartate 4-semialdehyde. L-Aspartate 4-semialdehyde + Orthophosphate + NADP+ <=> 4-Phospho-L-aspartate + NADPH + H+ (R02291, EC 1.2.1.11). Catalysed by aspartate-semialdehyde dehydrogenase: U722_08775.
Step 3: L-Aspartate 4-semialdehyde <=> L-Homoserine. L-Homoserine + NAD+ <=> L-Aspartate 4-semialdehyde + NADH + H+ (R01773, EC 1.1.1.3). Catalysed by homoserine dehydrogenase: U722_15825. Alternatively: L-Homoserine + NADP+ <=> L-Aspartate 4-semialdehyde + NADPH + H+ (R01775, EC 1.1.1.3). Catalysed by homoserine dehydrogenase: U722_15825.
Step 4: L-Homoserine => O-Phospho-L-homoserine. ATP + L-Homoserine <=> ADP + O-Phospho-L-homoserine (R01771, EC 2.7.1.39). Catalysed by homoserine kinase: U722_15815.
Step 5: O-Phospho-L-homoserine => L-Threonine. O-Phospho-L-homoserine + H2O <=> L-Threonine + Orthophosphate (R01466, EC 4.2.3.1). Catalysed by threonine synthase: U722_15820.

## Betaine biosynthesis, choline => betaine (module M00555, complete in this genome)
Step 1: Choline => Betaine aldehyde. Choline + NAD+ <=> Betaine aldehyde + NADH + H+ (R08557, EC 1.1.1.1). Catalysed by choline dehydrogenase: U722_15180. Alternatively: Choline + NADP+ <=> Betaine aldehyde + NADPH + H+ (R08558, EC 1.1.1.1). Catalysed by choline dehydrogenase: U722_15180.
Step 2: Betaine aldehyde => Betaine. Betaine aldehyde + NAD+ + H2O <=> Betaine + NADH + 2 H+ (R02565, EC 1.2.1.8). Catalysed by betaine-aldehyde dehydrogenase: U722_15185. Alternatively: Betaine aldehyde + NADP+ + H2O <=> Betaine + NADPH + 2 H+ (R02566, EC 1.2.1.8). Catalysed by betaine-aldehyde dehydrogenase: U722_15185.

## Serine biosynthesis, glycerate-3P => serine (module M00020, complete in this genome)
Step 1: 3-Phospho-D-glycerate <=> 3-Phosphonooxypyruvate. 3-Phospho-D-glycerate + NAD+ <=> 3-Phosphonooxypyruvate + NADH + H+ (R01513, EC 1.1.1.95). Catalysed by D-3-phosphoglycerate dehydrogenase / 2-oxoglutarate reductase: U722_10220, U722_11575.
Step 2: 3-Phosphonooxypyruvate <=> O-Phospho-L-serine. O-Phospho-L-serine + 2-Oxoglutarate <=> 3-Phosphonooxypyruvate + L-Glutamate (R04173, EC 2.6.1.52). Catalysed by phosphoserine aminotransferase: U722_05205.
Step 3: O-Phospho-L-serine => L-Serine. O-Phospho-L-serine + H2O <=> L-Serine + Orthophosphate (R00582, EC 3.1.3.3). Catalysed by phosphoserine phosphatase: U722_14080.

## Glycine cleavage system (module M00621, complete in this genome)
Step 1: Glycine + Lipoylprotein <=> [Protein]-S8-aminomethyldihydrolipoyllysine + CO2 (R03425, EC 1.4.4.2). Catalysed by glycine cleavage system P protein (glycine dehydrogenase) subunit 1: U722_12460; glycine cleavage system P protein (glycine dehydrogenase) subunit 2: U722_12455.
Step 2: [Protein]-S8-aminomethyldihydrolipoyllysine + Tetrahydrofolate <=> Dihydrolipoylprotein + 5,10-Methylenetetrahydrofolate + Ammonia (R04125, EC 2.1.2.10). Catalysed by glycine cleavage system T protein (aminomethyltransferase): U722_12465.
Step 3: Dihydrolipoylprotein => Lipoylprotein. Dihydrolipoylprotein + NAD+ <=> Lipoylprotein + NADH + H+ (R03815, EC 1.8.1.4). Catalysed by dihydrolipoyl dehydrogenase: acoL (U722_04155), U722_07685, U722_12170.
Step 4: From the substrate of step 2: Glycine + Tetrahydrofolate => Ammonia + 5,10-Methylenetetrahydrofolate. Glycine + Tetrahydrofolate + NAD+ <=> 5,10-Methylenetetrahydrofolate + Ammonia + CO2 + NADH + H+ (R01221, EC 1.4.1.27). Catalysed by glycine cleavage system P protein (glycine dehydrogenase) subunit 1: U722_12460; glycine cleavage system P protein (glycine dehydrogenase) subunit 2: U722_12455; dihydrolipoyl dehydrogenase: acoL, U722_07685, U722_12170; glycine cleavage system T protein (aminomethyltransferase): U722_12465; glycine cleavage system H protein: U722_16075.

## Further reactions
- Glycine <=> L-Serine. 5,10-Methylenetetrahydrofolate + Glycine + H2O <=> Tetrahydrofolate + L-Serine (R00945, EC 2.1.2.1). Catalysed by glycine hydroxymethyltransferase: glyA (U722_18290).
- L-Serine => Pyruvate. L-Serine <=> Pyruvate + Ammonia (R00220, EC 4.3.1.17, 4.3.1.19). Catalysed by L-serine dehydratase: U722_08320, U722_08325; threonine dehydratase: U722_10900.
- L-Cystathionine <=> L-Cysteine. L-Cystathionine + H2O <=> L-Cysteine + Ammonia + 2-Oxobutanoate (R01001, EC 4.4.1.1). Catalysed by cystathionine gamma-lyase / homocysteine desulfhydrase: U722_13215.
- Glycine <=> L-2-Amino-3-oxobutanoic acid. Acetyl-CoA + Glycine <=> CoA + L-2-Amino-3-oxobutanoic acid (R00371, EC 2.3.1.29). Catalysed by glycine C-acetyltransferase: U722_08910.
- L-Threonine => 2-Oxobutanoate. L-Threonine <=> 2-Oxobutanoate + Ammonia (R00996, EC 4.3.1.19). Catalysed by threonine dehydratase: U722_10900.
- L-Threonine => L-2-Amino-3-oxobutanoic acid. L-Threonine + NAD+ <=> L-2-Amino-3-oxobutanoic acid + NADH + H+ (R01465, EC 1.1.1.103). Catalysed by threonine 3-dehydrogenase: tdh (U722_08905).
- L-Serine <=> D-Serine (R00589, EC 5.1.1.10). Catalysed by amino-acid racemase: U722_02710.
- D-Serine <=> Pyruvate. D-Serine <=> Pyruvate + Ammonia (R00221, EC 4.3.1.18). Catalysed by D-serine dehydratase: U722_11930.
- L-Serine => Phosphatidylserine. CDP-diacylglycerol + L-Serine <=> CMP + Phosphatidylserine (R01800, EC 2.7.8.8). Catalysed by CDP-diacylglycerol---serine O-phosphatidyltransferase: U722_01390.
- L-Serine => L-Tryptophan. L-Serine + Indoleglycerol phosphate <=> L-Tryptophan + D-Glyceraldehyde 3-phosphate + H2O (R02722, EC 4.2.1.20). Catalysed by tryptophan synthase alpha chain: trpA (U722_11350); tryptophan synthase beta chain: U722_11355.
- D-Glycerate <=> Hydroxypyruvate. D-Glycerate + NAD+ <=> Hydroxypyruvate + NADH + H+ (R01388, EC 1.1.1.81). Catalysed by glyoxylate/hydroxypyruvate/2-ketogluconate reductase: U722_17130.
- D-Glycerate <=> Hydroxypyruvate. D-Glycerate + NADP+ <=> Hydroxypyruvate + NADPH + H+ (R01392, EC 1.1.1.79, 1.1.1.81). Catalysed by glyoxylate/hydroxypyruvate/2-ketogluconate reductase: U722_17130.
- D-Glycerate => 2-Phospho-D-glycerate. D-Glycerate + ATP <=> 2-Phospho-D-glycerate + ADP (R08572, EC 2.7.1.165). Catalysed by glycerate 2-kinase: U722_00095.
- 2-Phospho-D-glycerate <=> 3-Phospho-D-glycerate (R01518, EC 5.4.2.12). Catalysed by 2,3-bisphosphoglycerate-independent phosphoglycerate mutase: U722_16790.

## Compounds on the reference map, across all species
CO2; Ammonia; Pyruvate; Glycine; Glyoxylate; L-Aspartate; L-Serine; L-Tryptophan; L-Cysteine; Tetrahydrofolate; 2-Oxobutanoate; Choline; 5,10-Methylenetetrahydrofolate; Hydroxypyruvate; L-Threonine; 3-Phospho-D-glycerate; Sarcosine; D-Glycerate; L-Homoserine; Creatine; 5-Aminolevulinate; L-Aspartate 4-semialdehyde; Methylglyoxal; Betaine aldehyde; Guanidinoacetate; 2-Phospho-D-glycerate; Betaine; D-Serine; 1,3-Diaminopropane; O-Phospho-L-serine; N,N-Dimethylglycine; O-Phospho-L-homoserine; [Protein]-S8-aminomethyldihydrolipoyllysine; Aminoacetone; Lipoylprotein; L-Cystathionine; Phosphatidylserine; Dihydrolipoylprotein; 4-Phospho-L-aspartate; (R)-1-Aminopropan-2-ol; 3-Phosphonooxypyruvate; L-2,4-Diaminobutanoate; L-2-Amino-3-oxobutanoic acid; L-Allothreonine; Ectoine; N(gamma)-Acetyldiaminobutyrate; 5-Hydroxyectoine; N(alpha)-Acetyl-L-2,4-diaminobutyrate

## Modules complete in this genome
- Serine biosynthesis, glycerate-3P => serine (M00020)
- Threonine biosynthesis, aspartate => homoserine => threonine (M00018)
- Betaine biosynthesis, choline => betaine (M00555)
- Glycine cleavage system (M00621)

## Related pathways
- Glycolysis / Gluconeogenesis; Citrate cycle (TCA cycle); Purine metabolism; Alanine, aspartate and glutamate metabolism; Cysteine and methionine metabolism; Valine, leucine and isoleucine biosynthesis; Lysine biosynthesis; Arginine and proline metabolism; Cyanoamino acid metabolism; D-Amino acid metabolism; Glycerophospholipid metabolism; Sphingolipid metabolism; Pyruvate metabolism; Glyoxylate and dicarboxylate metabolism; Propanoate metabolism; Methane metabolism; Porphyrin metabolism; Sulfur metabolism
